One subsystem of Path2Models BMID000000142528, a genome-scale metabolic model of Streptococcus suis (strain JS14): 21 reactions and 23 genes.
The model assigns no subsystems; reactions are grouped by the KEGG pathway of their KEGG reaction, so a group may be only a fragment of its pathway. Arrows are two-way because the pipeline did not curate directions.

1. 10-Formyltetrahydrofolate:L-methionyl-tRNA N-formyltransferase, EC 2.1.2.9
   (6S)-5,6,7,8-tetrahydrofolate + N-formylmethionyl-tRNA(fMet) <=> 10-formyltetrahydrofolate(2-) + Met-tRNA(Met)  (intracellular)
   Genes: SSUJS14_0392

2. L-Methionine:tRNAMet ligase (AMP-forming), EC 6.1.1.10
   H(+) + diphosphate(3-) + AMP + Met-tRNA(Met) <=> ATP + L-methionine zwitterion + tRNA(Met)  (intracellular)
   Genes: SSUJS14_1213

3. L-Aspartate:tRNA(Asp) ligase (AMP-forming), EC 6.1.1.12, 6.1.1.23
   ATP + L-aspartate(1-) + tRNA(Asp) <=> diphosphate(3-) + AMP + L-aspartyl-tRNA(Asn)  (intracellular)
   Genes: SSUJS14_2092

4. Asp-tRNA(Asn):L-glutamine amido-ligase (ADP-forming), EC 6.3.5.6
   H2O + ATP + L-glutamine zwitterion + L-aspartyl-tRNA(Asn) <=> 2 H(+) + ADP + L-glutamate + Asn-tRNA(Asn) + phosphate  (intracellular)
   Genes: SSUJS14_0334 or SSUJS14_0335 or SSUJS14_0336

5. L-Asparagine:tRNA(Asn) ligase (AMP-forming), EC 6.1.1.22
   H(+) + diphosphate(3-) + AMP + Asn-tRNA(Asn) <=> L-asparagine zwitterion + ATP + tRNA(Asn)  (intracellular)
   Genes: SSUJS14_0705

6. Glu-tRNA(Gln):L-glutamine amido-ligase(ADP-forming), EC 6.3.5.7
   H2O + ATP + L-glutamine zwitterion + L-glutamyl-tRNA(Glu) <=> 2 H(+) + ADP + L-glutamate + Gln-tRNA(Gln) + phosphate  (intracellular)
   Genes: SSUJS14_0334 or SSUJS14_0335 or SSUJS14_0336

7. L-Isoleucine:tRNA(Ile) ligase (AMP-forming), EC 6.1.1.5
   H(+) + diphosphate(3-) + AMP + L-isoleucyl-tRNA(Ile) <=> L-isoleucine zwitterion + ATP + tRNA(Ile)  (intracellular)
   Genes: SSUJS14_0454

8. L-Histidine:tRNA(His) ligase (AMP-forming), EC 6.1.1.21
   H(+) + diphosphate(3-) + AMP + L-histidyl-tRNA(His) <=> L-histidine zwitterion + ATP + tRNA(His)  (intracellular)
   Genes: SSUJS14_0265

9. L-Phenylalanine:tRNA(Ala) ligase (AMP-forming), EC 6.1.1.20
   H(+) + diphosphate(3-) + AMP + L-phenylalanyl-tRNA(Phe) <=> ATP + tRNA(Phe) + L-phenylalanine  (intracellular)
   Genes: SSUJS14_1122 or SSUJS14_1124

10. L-Arginine:tRNA(Arg) ligase (AMP-forming), EC 6.1.1.19
   2 H(+) + diphosphate(3-) + AMP + Arg-tRNA(Arg) <=> ATP + L-argininium(1+) + tRNA(Arg)  (intracellular)
   Genes: SSUJS14_2079

11. glycine:tRNA(Gly) ligase (AMP-forming), EC 6.1.1.14
   H(+) + diphosphate(3-) + AMP + glycyl-tRNA(Gly) <=> glycine + ATP + tRNA(Gly)  (intracellular)
   Genes: SSUJS14_1729 or SSUJS14_1730

12. L-Serine:tRNA(Ser) ligase (AMP-forming), EC 6.1.1.11
   H(+) + diphosphate(3-) + AMP + L-seryl-tRNA(Ser) <=> ATP + L-serine + tRNA(Ser)  (intracellular)
   Genes: SSUJS14_1746

13. L-serine:tRNASec ligase (AMP-forming), EC 6.1.1.11
   H(+) + ATP + L-serine + tRNA(Sec) <=> diphosphate(3-) + AMP + L-seryl-tRNA(Sec)  (intracellular)
   Genes: SSUJS14_1746

14. L-Valine:tRNAVal ligase (AMP-forming), EC 6.1.1.9
   H(+) + diphosphate(3-) + AMP + L-valyl-tRNA(Val) <=> L-valine zwitterion + ATP + tRNA(Val)  (intracellular)
   Genes: SSUJS14_0426

15. L-Alanine:tRNA(Ala) ligase (AMP-forming), EC 6.1.1.7
   H(+) + diphosphate(3-) + AMP + Ala-tRNA(Ala) <=> ATP + L-alanine zwitterion + tRNA(Ala)  (intracellular)
   Genes: SSUJS14_1205

16. L-Lysine:tRNALys ligase (AMP-forming), EC 6.1.1.6
   H(+) + ATP + L-lysinium(1+) + MNXM95609 <=> diphosphate(3-) + AMP + L-lysyl-tRNA(Lys)  (intracellular)
   Genes: SSUJS14_0482

17. L-Leucine:tRNA(Leu) ligase (AMP-forming), EC 6.1.1.4
   H(+) + diphosphate(3-) + AMP + Leu-tRNA(Leu) <=> L-leucine zwitterion + ATP + tRNA(Leu)  (intracellular)
   Genes: SSUJS14_2036

18. L-Threonine:tRNA(Thr) ligase (AMP-forming), EC 6.1.1.3
   H(+) + diphosphate(3-) + AMP + L-threonyl-tRNA(Thr) <=> L-threonine zwitterion + ATP + tRNA(Thr)  (intracellular)
   Genes: SSUJS14_1327

19. L-Tryptophan -tRNA(Trp) ligase (AMP-forming), EC 6.1.1.2
   H(+) + diphosphate(3-) + AMP + L-tryptophyl-tRNA(Trp) <=> ATP + tRNA(Trp) + L-tryptophan zwitterion  (intracellular)
   Genes: SSUJS14_2129

20. L-Tyrosine:tRNA(Tyr) ligase (AMP-forming), EC 6.1.1.1
   H(+) + diphosphate(3-) + AMP + L-tyrosyl-tRNA(Tyr) <=> ATP + L-tyrosine zwitterion + tRNA(Tyr)  (intracellular)
   Genes: SSUJS14_0119

21. L-proline:tRNA(Pro) ligase (AMP-forming), EC 6.1.1.15
   H(+) + diphosphate(3-) + AMP + L-prolyl-tRNA(Pro) <=> L-proline + ATP + tRNA(Pro)  (intracellular)
   Genes: SSUJS14_1919

Genes: SSUJS14_0392, SSUJS14_0454, SSUJS14_0705, SSUJS14_0265, SSUJS14_1122, SSUJS14_1124, SSUJS14_2079, SSUJS14_1729, SSUJS14_1730, SSUJS14_2092, SSUJS14_1746, SSUJS14_1213, SSUJS14_0426, SSUJS14_1205, SSUJS14_0482, SSUJS14_2036, SSUJS14_1327, SSUJS14_2129, SSUJS14_0119, SSUJS14_1919, SSUJS14_0334, SSUJS14_0335, SSUJS14_0336

Subsystem: Aminoacyl-tRNA biosynthesis